Sialic Acid Metabolism in Nitrobacter winogradskyi
Subsystem of Nitrobacter_winogradskyi_Nb-255_SEED_model (yw595/SEED), a genome-scale metabolic model of Nitrobacter winogradskyi. It holds 6 reactions and 6 genes.

- Acetyl-CoA + D-Glucosamine1-phosphate => CoA + H+ + N-Acetyl-D-glucosamine1-phosphate in the cytosol. Acetyl-CoA:D-glucosamine-1-phosphate N-acetyltransferase (EC 2.3.1.4), encoded by peg.1661.
- UTP + N-Acetyl-D-glucosamine1-phosphate <=> PPi + UDP-N-acetylglucosamine in the cytosol. UTP:N-acetyl-alpha-D-glucosamine-1-phosphate uridylyltransferase (EC 2.7.7.23), encoded by peg.1661.
- UDP-N-acetylglucosamine <=> UDP-N-acetyl-D-mannosamine in the cytosol. UDP-N-acetyl-D-glucosamine 2-epimerase (EC 5.1.3.14), encoded by peg.2279.
- H2O + Phosphoenolpyruvate + N-Acetyl-D-mannosamine => Phosphate + H+ + Neu5Ac in the cytosol. N-Acetylneuraminate pyruvate-lyase (pyruvate-phosphorylating) (EC 2.5.1.56), encoded by peg.2277.
- CTP + Neu5Ac => PPi + CMP-N-acetylneuraminate in the cytosol. CTP:N-acylneuraminate cytidylyltransferase (EC 2.7.7.43), encoded by peg.2278.
- D-Glucosamine1-phosphate <=> D-Glucosamine phosphate in the cytosol. D-Glucosamine 1-phosphate 1,6-phosphomutase (EC 5.4.2.2), encoded by (peg.2776) or (peg.830).